NAD metabolism in Escherichia coli STEC 94C
Subsystem of AGORA2 Escherichia coli STEC 94C, a genome-scale metabolic model of Escherichia coli STEC 94C, version 2.01. It holds 18 reactions and 16 genes.

reaction | equation | compartment | EC | gene rule | PMID
L-aspartate oxidase | L-aspartate + Water + O2 -> Hydrogen peroxide + Ammonium + Oxaloacetate | cytosol | 1.4.3.16 | BC19_RS14870 | -
L-aspartate oxidase | L-aspartate + Fumarate -> proton + Iminoaspartate + Succinate | cytosol | 1.4.3.16 | - | -
quinolinate synthase | Dihydroxyacetone phosphate + Iminoaspartate -> 2 Water + hydrogenphosphate + quinolinate(2-) | cytosol | 4.1.99.- | 754083.3.830.peg | -
Nicotinate-Nucleotide Diphosphorylase (Carboxylating) | 2 proton + 5-Phospho-alpha-D-ribose 1-diphosphate + quinolinate(2-) -> Carbon dioxide + Nicotinate D-ribonucleotide + Diphosphate | cytosol | 2.4.2.19 | 754083.3.123.peg | -
Nicotinate-Nucleotide Adenylyltransferase | ATP + proton + Nicotinate D-ribonucleotide -> Deamino-NAD+ + Diphosphate | cytosol | 2.7.7.1, 2.7.7.18 | 754083.3.732.peg | -
NAD synthase (nh3) | ATP + Deamino-NAD+ + Ammonium -> AMP + proton + Nicotinamide adenine dinucleotide + Diphosphate | cytosol | 6.3.1.5, 6.3.5.1 | 754083.3.2046.peg | -
Nicotinate-nucleotide dimethylbenzimidazole phosphoribosyltransferase | 5,6-Dimethylbenzimidazole + Nicotinate D-ribonucleotide -> N1-(5-Phospho-alpha-D-ribosyl)-5,6-dimethylbenzimidazole + proton + Nicotinate | cytosol | 2.4.2.21 | BC19_RS11595 | -
NAPRTase | proton + Nicotinate + 5-Phospho-alpha-D-ribose 1-diphosphate -> Nicotinate D-ribonucleotide + Diphosphate | cytosol | 2.4.2.11 | BC19_RS05475 | -
Nicotinate D-Ribonucleotide Phosphohydrolase | Water + Nicotinate D-ribonucleotide -> Nicotinate D-ribonucleoside + hydrogenphosphate | cytosol | 3.1.3.-, 3.1.3.5 | BC19_RS02575 | -
nucleotide phosphatase | proton + Nicotinate + alpha-D-Ribose 1-phosphate <-> Nicotinate D-ribonucleoside + hydrogenphosphate | cytosol | 2.4.2.1 | BC19_RS25435 | -
L-aspartate oxidase | L-aspartate + O2 -> Hydrogen peroxide + proton + Iminoaspartate | cytosol | 1.4.3.16 | 754083.3.2948.peg | -
NAD Kinase | ATP + Nicotinamide adenine dinucleotide -> ADP + proton + Nicotinamide adenine dinucleotide phosphate | cytosol | 2.7.1.23 | BC19_RS15180 | -
NAD kinase (dTTP) | dTTP + Nicotinamide adenine dinucleotide -> dTDP + proton + Nicotinamide adenine dinucleotide phosphate | cytosol | 2.7.1.23 | BC19_RS15180 | -
nicotinamide-nucleotide adenylyltransferase | ATP + proton + NMN -> Nicotinamide adenine dinucleotide + Diphosphate | cytosol | 2.7.7.1, 2.7.7.18 | BC19_RS25465 | -
NMN phosphatase | ADP + proton + NMN -> ATP + N-Ribosylnicotinamide | cytosol | 3.1.3.2 | BC19_RS25465 | -
Purine-Nucleoside Phosphorylase | hydrogenphosphate + N-Ribosylnicotinamide <-> proton + Nicotinamide + alpha-D-Ribose 1-phosphate | cytosol | 2.4.2.-, 2.4.2.1 | BC19_RS25435 | -
nicotinamidase | Water + Nicotinamide -> Nicotinate + Ammonium | cytosol | 3.5.1.19 | BC19_RS10500 | -
NAD(P) transhydrogenase (B-specific) | Nicotinamide adenine dinucleotide + Nicotinamide adenine dinucleotide phosphate - reduced <-> Nicotinamide adenine dinucleotide - reduced + Nicotinamide adenine dinucleotide phosphate | cytosol | 1.6.1.1 | BC19_RS23060 or BC19_RS09625 or BC19_RS09620 | -